ijo1366_reduced (dmccloskey/SBaaS): Murein Recycling
Organism: Escherichia coli str. K-12 substr. MG1655
39 reactions and 29 genes.

1. D-alanine-D-alanine dipeptidase (ALAALAD), EC 3.4.13.22
   D-Alanyl-D-alanine + H2O → 2 D-Alanine  (cytoplasm)
   Genes: ddpX [b1488]

2. murein D,D-endopeptidase (murein3px4p) (periplasm) (MDDEP2pp)
   H2O + two disacharide linked murein units, tripeptide crosslinked tetrapeptide (A2pm->D-ala) (middle of chain) → two linked disacharide tetrapeptide and tripeptide murein units (uncrosslinked, middle of chain)  (periplasm)
   Genes: dacB [b3182] or mepA [b2328] or pbpG [b2134]

3. murein lytic transglycosylase (murein4p3p) (periplasm) (MLTGY2pp)
   two linked disacharide tetrapeptide and tripeptide murein units (uncrosslinked, middle of chain) → N-Acetyl-D-glucosamine(anhydrous)N-Acetylmuramyl-tetrapeptide + N-Acetyl-D-glucosamine(anhydrous)N-Acetylmuramyl-tripeptide  (periplasm)
   Genes: emtA [b1193] or mltF [b2558] or mltC [b2963] or slt [b4392] or mltA [b2813] or mltB [b2701]

4. N-Acetyl-D-glucosamine(anhydrous)N-Acetylmuramyl-tripeptide amidase (periplasm) (AGM3PApp)
   H2O + N-Acetyl-D-glucosamine(anhydrous)N-Acetylmuramyl-tripeptide → L-alanine-D-glutamate-meso-2,6-diaminoheptanedioate + N-Acetyl-D-glucosamine(anhydrous)N-Acetylmuramic acid  (periplasm)
   Genes: amiA [b2435] or amiC [b2817] or amiB [b4169]

5. tripeptide (LalaDgluMdap) transport via ABC system (periplasm) (3PEPTabcpp)
   L-alanine-D-glutamate-meso-2,6-diaminoheptanedioate [periplasm] + ATP [cytoplasm] + H2O [cytoplasm] → L-alanine-D-glutamate-meso-2,6-diaminoheptanedioate [cytoplasm] + ADP [cytoplasm] + H+ [cytoplasm] + Phosphate [cytoplasm]
   Genes: mppA [b1329] and oppB [b1244] and oppC [b1245] and oppD [b1246] and oppF [b1247]

6. L-alanyl-gamma-D-glutamyl-meso-diaminopimelate hydrolase (LADGMDH)
   L-alanine-D-glutamate-meso-2,6-diaminoheptanedioate + H2O → L-alanine-D-glutamate + meso-2,6-Diaminoheptanedioate  (cytoplasm)
   Genes: mpaA [b1326]

7. L-alanyl-gamma-glutamate epimerase (ALAGLUE), EC 5.1.1.20
   L-alanine-D-glutamate → L-alanine-L-glutamate  (cytoplasm)
   Genes: ycjG [b1325]

8. L-alanyl-gamma-L-glutamate peptidase (LALGP), EC 3.4.13.18
   H2O + L-alanine-L-glutamate → L-Alanine + L-Glutamate  (cytoplasm)
   Genes: pepD [b0237]

9. ALAGLUE_reverse
   L-alanine-L-glutamate → L-alanine-D-glutamate  (cytoplasm)
   Genes: ycjG [b1325]

10. UDP-N-acetylmuramate:L-alanyl-gamma-D-glutamyl-meso-diaminopimelate ligase (UM3PL)
   L-alanine-D-glutamate-meso-2,6-diaminoheptanedioate + ATP + UDP-N-acetylmuramate → ADP + H+ + Phosphate + UDP-N-acetylmuramoyl-L-alanyl-D-gamma-glutamyl-meso-2,6-diaminopimelate  (cytoplasm)
   Genes: mpl [b4233] Closed in the default model.

11. GlcNAc-anhMurNAc transport in via proton symport (periplasm) (AGMt2pp)
   N-Acetyl-D-glucosamine(anhydrous)N-Acetylmuramic acid [periplasm] + H+ [periplasm] → H+ [cytoplasm] + N-Acetyl-D-glucosamine(anhydrous)N-Acetylmuramic acid [cytoplasm]
   Genes: ampG [b0433]

12. N-Acetyl-D-glucosamine(anhydrous)N-Acetylmuramyl beta -1,4-N-acetylglucosaminidase (AGMH)
   N-Acetyl-D-glucosamine(anhydrous)N-Acetylmuramic acid + H2O → N-Acetyl-D-glucosamine + 1,6-anhydrous-N-Acetylmuramate  (cytoplasm)
   Genes: nagZ [b1107]

13. N-acetylglucosamine kinase (ACGAMK), EC 2.7.1.59
   N-Acetyl-D-glucosamine + ATP → ADP + N-Acetyl-D-glucosamine 6-phosphate + H+  (cytoplasm)
   Genes: nagK [b1119]

14. 1,6-anhydrous-N-Acetylmuramate kinase (ANHMK)
   1,6-anhydrous-N-Acetylmuramate + ATP + H2O → H+ + ADP + N-acetylmuramate 6-phosphate  (cytoplasm)
   Genes: anmK [b1640]

15. GlcNAc-anhMurNAc tripeptide transport in via proton symport (periplasm) (AGM3Pt2pp)
   H+ [periplasm] + N-Acetyl-D-glucosamine(anhydrous)N-Acetylmuramyl-tripeptide [periplasm] → H+ [cytoplasm] + N-Acetyl-D-glucosamine(anhydrous)N-Acetylmuramyl-tripeptide [cytoplasm]
   Genes: ampG [b0433]

16. N-Acetyl-D-glucosamine(anhydrous)N-Acetylmuramyl-tripeptide amidase (AGM3PA)
   N-Acetyl-D-glucosamine(anhydrous)N-Acetylmuramyl-tripeptide + H2O → L-alanine-D-glutamate-meso-2,6-diaminoheptanedioate + N-Acetyl-D-glucosamine(anhydrous)N-Acetylmuramic acid  (cytoplasm)
   Genes: ampD [b0110]

17. N-Acetyl-D-glucosamine(anhydrous)N-Acetylmuramyl-tripeptide beta -1,4-N-acetylglucosaminidase (AGM3PH)
   N-Acetyl-D-glucosamine(anhydrous)N-Acetylmuramyl-tripeptide + H2O → 1,6-anhydrous-N-Acetylmuramyl-tripeptide + N-Acetyl-D-glucosamine  (cytoplasm)
   Genes: nagZ [b1107]

18. anhydrous-N-Acetylmuramyl-tripeptide amidase (AM3PA)
   1,6-anhydrous-N-Acetylmuramyl-tripeptide + H2O → L-alanine-D-glutamate-meso-2,6-diaminoheptanedioate + 1,6-anhydrous-N-Acetylmuramate  (cytoplasm)
   Genes: ampD [b0110]

19. N-Acetyl-D-glucosamine(anhydrous)N-Acetylmuramyl-tetrapeptide amidase (periplasm) (AGM4PApp)
   N-Acetyl-D-glucosamine(anhydrous)N-Acetylmuramyl-tetrapeptide + H2O → L-alanine-D-glutamate-meso-2,6-diaminoheptanedioate-D-alanine + N-Acetyl-D-glucosamine(anhydrous)N-Acetylmuramic acid  (periplasm)
   Genes: amiA [b2435] or amiC [b2817] or amiB [b4169]

20. tetrapeptide L,D-carboxypeptidase (periplasm) (4PCPpp)
   L-alanine-D-glutamate-meso-2,6-diaminoheptanedioate-D-alanine + H2O → L-alanine-D-glutamate-meso-2,6-diaminoheptanedioate + D-Alanine  (periplasm)

21. tetrapeptide (LalaDgluMdapDala) transport via ABC system (periplasm) (4PEPTabcpp)
   L-alanine-D-glutamate-meso-2,6-diaminoheptanedioate-D-alanine [periplasm] + ATP [cytoplasm] + H2O [cytoplasm] → ADP [cytoplasm] + L-alanine-D-glutamate-meso-2,6-diaminoheptanedioate-D-alanine [cytoplasm] + H+ [cytoplasm] + Phosphate [cytoplasm]
   Genes: oppA [b1243] and oppB [b1244] and oppC [b1245] and oppD [b1246] and oppF [b1247]

22. tetrapeptide L,D-carboxypeptidase (4PCP)
   L-alanine-D-glutamate-meso-2,6-diaminoheptanedioate-D-alanine + H2O → L-alanine-D-glutamate-meso-2,6-diaminoheptanedioate + D-Alanine  (cytoplasm)
   Genes: ldcA [b1192]

23. UDP-N-acetylmuramate:L-alanyl-gamma-D-glutamyl-meso-diaminopimelate-D-alanine ligase (UM4PL)
   ATP + L-alanine-D-glutamate-meso-2,6-diaminoheptanedioate-D-alanine + UDP-N-acetylmuramate → H+ + UDP-N-acetylmuramoyl-L-alanyl-D-gamma-glutamyl-meso-2,6-diaminopimelate-D-alanine + ADP + Phosphate  (cytoplasm)
   Genes: mpl [b4233] Closed in the default model.

24. UDP-N-acetylmuramoyl-L-alanyl-D-gamma-glutamyl-meso-2,6-diaminopimelate-D-alanine L,D-carboxypeptidase (UM4PCP)
   UDP-N-acetylmuramoyl-L-alanyl-D-gamma-glutamyl-meso-2,6-diaminopimelate-D-alanine + H2O → D-Alanine + UDP-N-acetylmuramoyl-L-alanyl-D-gamma-glutamyl-meso-2,6-diaminopimelate  (cytoplasm)
   Genes: ldcA [b1192] Closed in the default model.

25. N-Acetyl-D-glucosamine(anhydrous)N-Acetylmuramyl-tetrapeptide L,D-carboxypeptidase (periplasmic) (AGM4PCPpp)
   N-Acetyl-D-glucosamine(anhydrous)N-Acetylmuramyl-tetrapeptide + H2O → D-Alanine + N-Acetyl-D-glucosamine(anhydrous)N-Acetylmuramyl-tripeptide  (periplasm)

26. GlcNAc-anhMurNAc tetrapeptide transport in via proton symport (periplasm) (AGM4Pt2pp)
   N-Acetyl-D-glucosamine(anhydrous)N-Acetylmuramyl-tetrapeptide [periplasm] + H+ [periplasm] → H+ [cytoplasm] + N-Acetyl-D-glucosamine(anhydrous)N-Acetylmuramyl-tetrapeptide [cytoplasm]
   Genes: ampG [b0433]

27. N-Acetyl-D-glucosamine(anhydrous)N-Acetylmuramyl-tetrapeptide amidase (AGM4PA)
   N-Acetyl-D-glucosamine(anhydrous)N-Acetylmuramyl-tetrapeptide + H2O → L-alanine-D-glutamate-meso-2,6-diaminoheptanedioate-D-alanine + N-Acetyl-D-glucosamine(anhydrous)N-Acetylmuramic acid  (cytoplasm)
   Genes: ampD [b0110]

28. N-Acetyl-D-glucosamine(anhydrous)N-Acetylmuramyl-tetrapeptide L,D-carboxypeptidase (AGM4PCP)
   N-Acetyl-D-glucosamine(anhydrous)N-Acetylmuramyl-tetrapeptide + H2O → D-Alanine + N-Acetyl-D-glucosamine(anhydrous)N-Acetylmuramyl-tripeptide  (cytoplasm)
   Genes: ldcA [b1192]

29. N-Acetyl-D-glucosamine(anhydrous)N-Acetylmuramyl-tetrapeptide beta -1,4-N-acetylglucosaminidase (AGM4PH)
   N-Acetyl-D-glucosamine(anhydrous)N-Acetylmuramyl-tetrapeptide + H2O → N-Acetyl-D-glucosamine + 1,6-anhydrous-N-Acetylmuramyl-tetrapeptide  (cytoplasm)
   Genes: nagZ [b1107]

30. anhydrous-N-Acetylmuramyl-tetrapeptide amidase (AM4PA)
   1,6-anhydrous-N-Acetylmuramyl-tetrapeptide + H2O → 1,6-anhydrous-N-Acetylmuramate + L-alanine-D-glutamate-meso-2,6-diaminoheptanedioate-D-alanine  (cytoplasm)
   Genes: ampD [b0110]

31. anhydrous-N-Acetylmuramyl-tetrapeptide L,D-carboxypeptidase (AM4PCP)
   1,6-anhydrous-N-Acetylmuramyl-tetrapeptide + H2O → D-Alanine + 1,6-anhydrous-N-Acetylmuramyl-tripeptide  (cytoplasm)
   Genes: ldcA [b1192]

32. murein D,D-endopeptidase (murein5px4p) (periplasm) (MDDEP3pp)
   H2O + two disacharide linked murein units, pentapeptide crosslinked tetrapeptide (A2pm->D-ala) (middle of chain) → two linked disacharide pentapeptide and tetrapeptide murein units (uncrosslinked, middle of chain)  (periplasm)
   Genes: dacB [b3182] or mepA [b2328] or pbpG [b2134]

33. murein D,D-endopeptidase (murein4px4px4p) (periplasm) (MDDEP4pp)
   three disacharide linked murein units (tetrapeptide crosslinked tetrapeptide (A2pm->D-ala) & tetrapeptide corsslinked tetrapeptide (A2pm->D-ala)) (middle of chain) + H2O → three disacharide linked murein units (tetrapeptide crosslinked tetrapeptide (A2pm->D-ala), one uncrosslinked tetrapaptide) (middle of chain)  (periplasm)
   Genes: dacB [b3182] or mepA [b2328] or pbpG [b2134]

34. murein lytic transglycosylase (murein4px4p4p) (periplasm) (MLTGY4pp)
   three disacharide linked murein units (tetrapeptide crosslinked tetrapeptide (A2pm->D-ala), one uncrosslinked tetrapaptide) (middle of chain) → two disacharide linked murein units, tetrapeptide corsslinked tetrapeptide (A2pm->D-ala) (middle of chain) + N-Acetyl-D-glucosamine(anhydrous)N-Acetylmuramyl-tetrapeptide  (periplasm)
   Genes: mltB [b2701] or emtA [b1193] or mltC [b2963] or mltF [b2558] or slt [b4392] or mltA [b2813]

35. murein D,D-endopeptidase (murein4px4p) (periplasm) (MDDEP1pp)
   two disacharide linked murein units, tetrapeptide corsslinked tetrapeptide (A2pm->D-ala) (middle of chain) + H2O → two linked disacharide tetrapeptide murein units (uncrosslinked, middle of chain)  (periplasm)
   Genes: dacB [b3182] or mepA [b2328] or pbpG [b2134]

36. murein lytic transglycosylase (murein4p4p) (periplasm) (MLTGY1pp)
   two linked disacharide tetrapeptide murein units (uncrosslinked, middle of chain) → 2 N-Acetyl-D-glucosamine(anhydrous)N-Acetylmuramyl-tetrapeptide  (periplasm)
   Genes: mltF [b2558] or mltC [b2963] or slt [b4392] or mltA [b2813] or mltB [b2701] or emtA [b1193]

37. murein L,D-endopeptidase (murein3px3p) (periplasm) (MLDEP1pp)
   two disacharide linked murein units, tripeptide crosslinked tripeptide (A2pm->A2pm) (middle of chain) + H2O → two linked disacharide tripeptide murein units (uncrosslinked, middle of chain)  (periplasm)

38. murein lytic transglycosylase (murein3p3p) (periplasm) (MLTGY3pp)
   two linked disacharide tripeptide murein units (uncrosslinked, middle of chain) → 2 N-Acetyl-D-glucosamine(anhydrous)N-Acetylmuramyl-tripeptide  (periplasm)
   Genes: emtA [b1193] or mltC [b2963] or mltF [b2558] or slt [b4392] or mltA [b2813] or mltB [b2701]

39. murein L,D-endopeptidase (murein5px3p) (periplasm) (MLDEP2pp)
   H2O + two disacharide linked murein units, pentapeptide corsslinked tripeptide (A2pm->A2pm) (middle of chain) → two linked disacharide pentapeptide and tripeptide murein units (uncrosslinked, middle of chain)  (periplasm)